# De Novo Triacylglycerol Biosynthesis TG(i-21:0/15:0/a-21:0) (SMP0040840, PW041744)

Organism: Homo sapiens
Category: Metabolic

## Summary
A triglyceride (TG, triacylglycerol, TAG, or triacylglyceride) is an ester derived from glycerol and three fatty acids. Triglycerides are the main constituents of body fat in humans and other animals, as well as vegetable fat. They are also present in the blood to enable the bidirectional transference of adipose fat and blood glucose from the liver, and are a major component of human skin oils. (Wikipedia) De novo biosynthesis of triglycerides is also known as the phosphatidic acid pathway, and it is mainly associated with the liver and adipose tissue. All membrane-localized enzymes are coloured dark green in the image. First, dihydroxyacetone phosphate (or glycerone phosphate) from glycolysis is used by the cytosolic enzyme glycerol-3-phosphate dehydrogenase [NAD(+)] to synthesize sn-glycerol 3-phosphate. Second, the mitochondrial outer membrane enzyme glycerol-3-phosphate acyltransferase esterifies an acyl-group to the sn-1 position of sn-glycerol 3-phosphate to form 1-acyl-sn-glycerol 3-phosphate (lysophosphatidic acid or LPA). The next three steps are localized to the endoplasmic reticulum membrane. The enzyme 1-acyl-sn-glycerol-3-phosphate acyltransferase converts LPA into phosphatidic acid (1,2-diacyl-sn-glycerol 3-phosphate) by esterifying an acyl-group to the sn-2 position of the glycerol backbone. Next, magnesium-dependent phosphatidate phosphatase catalyzes the conversion of phosphatidic acid into diacylglycerol. Last, the enzyme diacylglycerol O-acyltransferase synthesizes triacylglycerol from diacylglycerol and a fatty acyl-CoA.

## Reactions
1. NADH + Dihydroxyacetone phosphate + Hydrogen Ion => NAD + Glycerol 3-phosphate; enzyme: Glycerol-3-phosphate dehydrogenase [NAD(+)], cytoplasmic (GPD1)
2. Isoheneicosanoyl-CoA + Glycerol 3-phosphate => Coenzyme A + LPA(i-21:0/0:0); enzyme: Glycerol-3-phosphate acyltransferase 1, mitochondrial (GPAM)
3. LPA(i-21:0/0:0) + Pentadecanoyl-CoA => Coenzyme A + PA(i-21:0/15:0); enzyme: 1-acyl-sn-glycerol-3-phosphate acyltransferase alpha (AGPAT1)
4. Water + PA(i-21:0/15:0) => DG(i-21:0/15:0/0:0) + Phosphate; enzyme: Phosphatidate phosphatase LPIN1 (LPIN1)
5. Anteisoheneicosanoyl-CoA + DG(i-21:0/15:0/0:0) => Coenzyme A + TG(i-21:0/15:0/a-21:0); enzyme: Diacylglycerol O-acyltransferase 1 (DGAT1)

## Linked pathways
Glycolysis via Dihydroxyacetone phosphate

## Proteins
Glycerol-3-phosphate acyltransferase 1, mitochondrial (GPAM, Q9HCL2); Glycerol-3-phosphate dehydrogenase [NAD(+)], cytoplasmic (GPD1, P21695); 1-acyl-sn-glycerol-3-phosphate acyltransferase alpha (AGPAT1, Q99943); Diacylglycerol O-acyltransferase 1 (DGAT1, O75907); Phosphatidate phosphatase LPIN1 (LPIN1, Q14693)

## Metabolites
Anteisoheneicosanoyl-CoA; Coenzyme A; DG(i-21:0/15:0/0:0); Dihydroxyacetone phosphate; Glycerol 3-phosphate; Hydrogen Ion; Isoheneicosanoyl-CoA; LPA(i-21:0/0:0); NAD; NADH; PA(i-21:0/15:0); Pentadecanoyl-CoA; Phosphate; TG(i-21:0/15:0/a-21:0); Water

## References
PMID 18238778, PMID 21873652, PMID 16214399, PMID 8944226, PMID 24549054, PMID 7772607, PMID 14702039, PMID 17974005